One subsystem of Path2Models BMID000000140468, a genome-scale metabolic model of Shigella sonnei (strain Ss046): 34 reactions and 60 genes.
The model assigns no subsystems; reactions are grouped by the KEGG pathway of their KEGG reaction, so a group may be only a fragment of its pathway. Arrows are two-way because the pipeline did not curate directions.

- D-fructofuranose 1,6-bisphosphate(4-) <=> D-glyceraldehyde 3-phosphate + glycerone phosphate in the intracellular. D-fructose-1,6-bisphosphate D-glyceraldehyde-3-phosphate-lyase (glycerone-phosphate-forming) (EC 4.1.2.13), encoded by SSON_2145 or SSON_3077 or MetaCyc_GJJF_2302_MONOMER or MetaCyc_GJJF_2881_MONOMER or MetaCyc_GJJF_4044_MONOMER or MetaCyc_GJJF_2141_MONOMER or MetaCyc_GJJF_3072_MONOMER. KEGG R01068, R01070.
- glycerone phosphate <=> D-glyceraldehyde 3-phosphate in the intracellular. D-glyceraldehyde-3-phosphate aldose-ketose-isomerase (EC 5.3.1.1), encoded by SSON_4088 or MetaCyc_GJJF_4083_MONOMER. KEGG R01015.
- D-glyceraldehyde + glycerone phosphate <=> D-fructofuranose 1-phosphate(2-) in the intracellular. D-Fructose 1-phosphate D-glyceraldehyde-3-phosphate-lyase (EC 4.1.2.13), encoded by SSON_2145 or SSON_3077 or MetaCyc_GJJF_2302_MONOMER or MetaCyc_GJJF_2881_MONOMER or MetaCyc_GJJF_4044_MONOMER or MetaCyc_GJJF_2141_MONOMER or MetaCyc_GJJF_3072_MONOMER. KEGG R02568.
- 2 H(+) + Protein histidine + D-fructofuranose 1-phosphate(2-) <=> beta-D-fructofuranose + Protein N(pi)-phospho-L-histidine in the intracellular. Protein-N(pai)-phosphohistidine:sugar N(pai)-phosphotransferase (EC 2.7.1.69), encoded by SSON_2223 or SSON_2225. KEGG R03232.
- 2 H(+) + Protein histidine + D-sorbitol-6-phosphate <=> D-mannitol + Protein N(pi)-phospho-L-histidine in the intracellular. Protein-N(pai)-phosphohistidine:sugar N(pai)-phosphotransferase (EC 2.7.1.69), encoded by SSON_3088 or SSON_3809. KEGG R02704.
- 2 H(+) + D-mannopyranose 6-phosphate(2-) + Protein histidine <=> D-mannopyranose + Protein N(pi)-phospho-L-histidine in the intracellular. Protein-N(pai)-phosphohistidine:sugar N(pai)-phosphotransferase (EC 2.7.1.69), encoded by SSON_1341 or SSON_1342 or SSON_1343. KEGG R02630.
- 2 H(+) + D-glucitol 6-phosphate + Protein histidine <=> D-glucitol + Protein N(pi)-phospho-L-histidine in the intracellular. Protein-N(pai)-phosphohistidine:sugar N(pai)-phosphotransferase (EC 2.7.1.69), encoded by SSON_2846 or SSON_2847 or SSON_2848. KEGG R05820.
- 2 H(+) + Protein histidine + L-sorbose 1-phosphate <=> L-sorbopyranose + Protein N(pi)-phospho-L-histidine in the intracellular. Protein-N(pai)-phosphohistidine:sugar N(pai)-phosphotransferase (EC 2.7.1.69), encoded by SSON_4194 or SSON_4195 or SSON_4197. KEGG R04076.
- H(+) + D-mannopyranose 6-phosphate(2-) + ADP <=> D-mannopyranose + ATP in the intracellular. ATP:D-mannose 6-phosphotransferase (EC 2.7.1.1, 2.7.1.7), encoded by SSON_1341 or SSON_1342 or SSON_1343. KEGG R01326.
- alpha-D-glucose <=> beta-D-fructofuranose in the intracellular. alpha-D-Glucose aldose-ketose-isomerase (EC 5.3.1.5), encoded by SSON_3820. KEGG R00878.
- H(+) + ADP + beta-D-fructofuranose 6-phosphate(2-) <=> beta-D-fructofuranose + ATP in the intracellular. ATP:D-fructose 6-phosphotransferase (EC 2.7.1.1, 2.7.1.4), encoded by SSON_0371. KEGG R00760, R00867.
- H(+) + ADP + D-fructofuranose 1-phosphate(2-) <=> beta-D-fructofuranose + ATP in the intracellular. ATP:D-fructose 1-phosphotransferase (EC 2.7.1.3), encoded by SSON_2223 or SSON_2225. KEGG R00866.
- H(+) + D-fructofuranose 1,6-bisphosphate(4-) + ADP <=> ATP + D-fructofuranose 1-phosphate(2-) in the intracellular. ATP:D-fructose-1-phosphate 6-phosphotransferase (EC 2.7.1.56), encoded by SSON_2224 or MetaCyc_GJJF_2220_MONOMER. KEGG R02071.
- (S)-lactaldehyde + glycerone phosphate <=> L-rhamnulose 1-phosphate(2-) in the intracellular. L-Rhamnulose-1-phosphate lactaldehyde-lyase (EC 4.1.2.19), encoded by SSON_4072 or MetaCyc_GJJF_4067_MONOMER. KEGG R02263.
- H(+) + L-rhamnulose 1-phosphate(2-) + ADP <=> L-rhamnulose + ATP in the intracellular. ATP:L-rhamnulose 1-phosphotransferase (EC 2.7.1.5), encoded by SSON_4074 or MetaCyc_GJJF_4069_MONOMER. KEGG R03014.
- L-rhamnulose <=> L-rhamnopyranose in the intracellular. L-Rhamnose ketol-isomerase (EC 5.3.1.14), encoded by SSON_4073 or MetaCyc_GJJF_4068_MONOMER. KEGG R02437.
- L-rhamnofuranose <=> L-rhamnopyranose in the intracellular. R02438, no gene assigned. KEGG R02438.
- (S)-lactaldehyde + glycerone phosphate <=> L-fuculose 1-phosphate(2-) in the intracellular. L-Fuculose-1-phosphate lactaldehyde-lyase (EC 4.1.2.17), encoded by SSON_2957 or MetaCyc_GJJF_2952_MONOMER. KEGG R02262.
- H(+) + L-fuculose 1-phosphate(2-) + ADP <=> L-fuculose + ATP in the intracellular. ATP:L-fuculose 1-phosphotransferase (EC 2.7.1.51), encoded by SSON_2960 or MetaCyc_GJJF_2955_MONOMER. KEGG R03241.
- H(+) + D-fructofuranose 1,6-bisphosphate(4-) + ADP <=> ATP + beta-D-fructofuranose 6-phosphate(2-) in the intracellular. ATP:D-fructose-6-phosphate 1-phosphotransferase (EC 2.7.1.11), encoded by SSON_1434 or SSON_4085 or SSON_4094 or SSON_4413 or MetaCyc_GJJF_1430_MONOMER or MetaCyc_GJJF_4080_MONOMER. KEGG R00756, R04779.
- H2O + D-fructofuranose 1,6-bisphosphate(4-) <=> beta-D-fructofuranose 6-phosphate(2-) + phosphate in the intracellular. D-Fructose-1,6-bisphosphate 1-phosphohydrolase (EC 3.1.3.11), encoded by SSON_4094 or SSON_4413 or SSON_1434 or SSON_4085 or MetaCyc_GJJF_4089_MONOMER or MetaCyc_GJJF_4408_MONOMER. KEGG R00762, R04780.
- H(+) + NADH(2-) + beta-D-fructofuranose 6-phosphate(2-) <=> NAD(+) + D-sorbitol-6-phosphate in the intracellular. D-Mannitol-1-phosphate:NAD+ 5-oxidoreductase (EC 1.1.1.140, 1.1.1.17), encoded by SSON_3808 or MetaCyc_GJJF_4193_MONOMER. KEGG R00758, R02703.
- H(+) + NADH(2-) + beta-D-fructofuranose 6-phosphate(2-) <=> D-glucitol 6-phosphate + NAD(+) in the intracellular. D-sorbitol-6-phosphate:NAD 2-oxidoreductase (EC 1.1.1.140), encoded by SSON_4198. KEGG R05607, R07133.
- beta-D-fructofuranose 6-phosphate(2-) <=> D-mannopyranose 6-phosphate(2-) in the intracellular. D-mannose-6-phosphate aldose-ketose-isomerase (EC 5.3.1.8), encoded by SSON_1547 or MetaCyc_GJJF_1543_MONOMER. KEGG R00772, R01819.
- alpha-D-mannose 1-phosphate(2-) <=> D-mannopyranose 6-phosphate(2-) in the intracellular. D-mannose 6-phosphate 1,6-phosphomutase (EC 5.4.2.8), encoded by SSON_2101 or MetaCyc_GJJF_2097_MONOMER. KEGG R01818.
- H(+) + D-fructofuranose 1,6-bisphosphate(4-) + phosphate <=> diphosphate(3-) + beta-D-fructofuranose 6-phosphate(2-) in the intracellular. diphosphate:D-fructose-6-phosphate 1-phosphotransferase (EC 2.7.1.90), encoded by SSON_1434 or SSON_4085 or SSON_4094 or SSON_4413. KEGG R00764, R02073.
- H(+) + GTP + alpha-D-mannose 1-phosphate(2-) <=> diphosphate(3-) + GDP-alpha-D-mannose in the intracellular. GTP:alpha-D-mannose-1-phosphate guanylyltransferase (EC 2.7.7.13), encoded by SSON_2102 or MetaCyc_GJJF_2098_MONOMER. KEGG R00885.
- H2O + GDP-4-dehydro-6-deoxy-alpha-D-mannose(2-) <=> GDP-alpha-D-mannose in the intracellular. GDP-mannose 4,6-hydro-lyase (GDP-4-dehydro-6-deoxy-D-mannose-forming) (EC 4.2.1.47), encoded by SSON_2106 or MetaCyc_GJJF_2102_MONOMER. KEGG R00888.
- H(+) + GDP-alpha-D-mannose + phosphate <=> H(+) + GDP(2-) + alpha-D-mannose 1-phosphate(2-) in the intracellular. GDP:D-mannose-1-phosphate guanylyltransferase (EC 2.7.7.22), encoded by SSON_2102 or MetaCyc_GJJF_2098_MONOMER. KEGG R00883.
- H(+) + 2-(alpha-D-mannosyl)-3-phosphonatoglycerate(3-) + GDP(2-) <=> H(+) + 3-phospho-D-glycerate + GDP-alpha-D-mannose in the intracellular. GDP-mannose:3-phosphoglycerate 3-a-D-mannosyltransferase (EC 2.4.1.217), no gene assigned. KEGG R05768.
- H(+) + GDP-4-dehydro-6-deoxy-alpha-D-mannose(2-) + NADPH <=> GDP-beta-L-fucose(2-) + NADP(+) in the intracellular. GDP-L-fucose:NADP+ 4-oxidoreductase (3,5-epimerizing) (EC 1.1.1.271), encoded by SSON_2105. KEGG R05692.
- pyruvate + (S)-lactaldehyde <=> 2-dehydro-3-deoxy-L-rhamnonate in the intracellular. R02261 (EC 4.1.2.-), encoded by SSON_2306. KEGG R02261.
- H2O + 2-dehydro-3-deoxy-L-rhamnonate <=> L-rhamnonate in the intracellular. L-Rhamnonate hydro-lyase (EC 4.2.1.90), encoded by SSON_2308. KEGG R03774.
- 2-(alpha-D-mannosyl)-D-glycerate + phosphate <=> 2-(alpha-D-mannosyl)-3-phosphonatoglycerate(3-) + H2O in the intracellular. alpha-D-mannosyl-3-phosphoglycerate phosphohydrolase (EC 3.1.3.70), encoded by SSON_2012 or MetaCyc_GJJF_2008_MONOMER. KEGG R05790.

Genes: SSON_2145, SSON_3077, MetaCyc_GJJF_2302_MONOMER, MetaCyc_GJJF_2881_MONOMER, MetaCyc_GJJF_4044_MONOMER, MetaCyc_GJJF_2141_MONOMER, MetaCyc_GJJF_3072_MONOMER, SSON_4088, MetaCyc_GJJF_4083_MONOMER, SSON_1434, SSON_4085, SSON_4094, SSON_4413, MetaCyc_GJJF_1430_MONOMER, MetaCyc_GJJF_4080_MONOMER, MetaCyc_GJJF_4089_MONOMER, MetaCyc_GJJF_4408_MONOMER, SSON_2223, SSON_2225, SSON_3820, SSON_3088, SSON_3809, SSON_1341, SSON_1342, SSON_1343, SSON_0371, SSON_3808, MetaCyc_GJJF_4193_MONOMER, SSON_1547, MetaCyc_GJJF_1543_MONOMER, SSON_2101, MetaCyc_GJJF_2097_MONOMER, SSON_2105, SSON_2106, MetaCyc_GJJF_2102_MONOMER, SSON_2102, MetaCyc_GJJF_2098_MONOMER, SSON_4198, SSON_2846, SSON_2847, SSON_2848, SSON_2224, MetaCyc_GJJF_2220_MONOMER, SSON_4073, MetaCyc_GJJF_4068_MONOMER, SSON_4074, MetaCyc_GJJF_4069_MONOMER, SSON_4072, MetaCyc_GJJF_4067_MONOMER, SSON_2308, SSON_2306, SSON_2960, MetaCyc_GJJF_2955_MONOMER, SSON_2957, MetaCyc_GJJF_2952_MONOMER, SSON_4194, SSON_4195, SSON_4197, SSON_2012, MetaCyc_GJJF_2008_MONOMER

Subsystem: Fructose and mannose metabolism